output_orthofinder_from_UTI89 (PaulineGHG/aucomana): glycolysis II (from fructose 6-phosphate)
Organism: an organism or community that the file does not name
11 reactions and 17 genes.

1. enolase (2PGADEHYDRAT-RXN)
   2-phospho-D-glycerate <-> H2O + phosphoenolpyruvate  (cytosol)
   Genes: ECIAI1_2887

2. pyruvate kinase I (PEPDEPHOS-RXN)
   H+ + phosphoenolpyruvate + ADP -> pyruvate + ATP  (cytosol)
   Genes: (ECIAI1_1927) or (ECIAI1_1728)

3. phosphoenolpyruvate synthase (PEPSYNTH-RXN)
   H2O + ATP + pyruvate <-> 2 H+ + phosphate + phosphoenolpyruvate + AMP  (cytosol)
   Genes: ECIAI1_1756

4. 2,3-bisphosphoglycerate-independent phosphoglycerate mutase (3PGAREARR-RXN)
   2-phospho-D-glycerate <-> 3-phospho-D-glycerate  (cytosol)
   Genes: (ECIAI1_0723) or (ECIAI1_3785)

5. phosphoglycerate kinase (PHOSGLYPHOS-RXN)
   3-phospho-D-glycerate + ATP <-> 3-phospho-D-glyceroyl phosphate + ADP  (cytosol)
   Genes: ECIAI1_3046

6. glyceraldehyde-3-phosphate dehydrogenase A (GAPOXNPHOSPHN-RXN)
   D-glyceraldehyde 3-phosphate + phosphate + NAD+ <-> H+ + 3-phospho-D-glyceroyl phosphate + NADH  (cytosol)
   Genes: (ECIAI1_1843) or (ECIAI1_1411)

7. probable phosphoglycerate mutase 2 (RXN-15513)
   2-phospho-D-glycerate <-> 3-phospho-D-glycerate  (cytosol)
   Genes: (ECIAI1_0723) or (ECIAI1_4620)

8. 6-phosphofructokinase II (6PFRUCTPHOS-RXN)
   ATP + β-D-fructofuranose 6-phosphate -> H+ + ADP + β-D-fructose 1,6-bisphosphate  (cytosol)
   Genes: (ECIAI1_1781) or (ECIAI1_4121)

9. hypothetical protein (F16ALDOLASE-RXN)
   β-D-fructose 1,6-bisphosphate <-> glycerone phosphate + D-glyceraldehyde 3-phosphate  (cytosol)
   Genes: (ECIAI1_3045) or (ECIAI1_2171)

10. triosephosphate isomerase (TRIOSEPISOMERIZATION-RXN)
   D-glyceraldehyde 3-phosphate <-> glycerone phosphate  (cytosol)
   Genes: ECIAI1_4124

11. fructose-1,6-bisphosphatase (F16BDEPHOS-RXN)
   β-D-fructose 1,6-bisphosphate + H2O -> phosphate + β-D-fructofuranose 6-phosphate  (cytosol)
   Genes: (ECIAI1_4130) or (ECIAI1_4464)

Genes: ECIAI1_2887, ECIAI1_0723, ECIAI1_3785, ECIAI1_1781, ECIAI1_4121, ECIAI1_3045, ECIAI1_2171, ECIAI1_4130, ECIAI1_4464, ECIAI1_1843, ECIAI1_1411, ECIAI1_1927, ECIAI1_1728, ECIAI1_1756, ECIAI1_3046, ECIAI1_4620, ECIAI1_4124